One subsystem of AGORA 1.03 Bacteroides sp. 1_1_6, a genome-scale metabolic model of Bacteroides sp. 1_1_6: 19 reactions and 18 genes.

- N(2)-acetyl-L-ornithine + Carbamoyl phosphate => N-Acetyl-L-citrulline + phosphate in the cytosol. N-acetylornithine carbamoyltransferase, encoded by 469586.3.peg.3515.
- N(2)-acetyl-L-ornithine + 2-Oxoglutarate <=> 2-acetamido-5-oxopentanoate + L-glutamate(1-) in the cytosol. acetylornithine transaminase (EC 2.6.1.11), encoded by 469586.3.peg.3556.
- ATP + L-glutamate(1-) => ADP + L-Glutamate 5-phosphate in the cytosol. glutamate 5-kinase (EC 2.7.2.11), encoded by 469586.3.peg.3517.
- L-Glutamate 5-phosphate + H+ + NADPH <=> L-Glutamate 5-semialdehyde + NADP+ + phosphate in the cytosol. Glutamate-5-semialdehyde dehydrogenase, reversible, encoded by 469586.3.peg.3516.
- N(2)-acetyl-L-ornithine + L-glutamate(1-) <=> N-acetyl-L-glutamate(2-) + Ornithine in the cytosol. ornithine transacetylase (EC 2.3.1.35), encoded by 469586.3.peg.3335.
- N-acetyl-L-glutamate(2-) + ATP => N-acetyl-L-gamma-glutamyl phosphate(3-) + ADP in the cytosol. acetylglutamate kinase (EC 2.7.2.8), encoded by 469586.3.peg.1626.
- Ornithine + Succinate => H2O + N2-Succinyl-L-ornithine in the cytosol. putative succinylornthine synthesis (hypothetical reaction), no gene assigned.
- Carbamoyl phosphate + N2-Succinyl-L-ornithine => phosphate + N-succinyl-L-citrulline in the cytosol. N-succinyl-L-ornithine transcarbamylase, no gene assigned.
- H2O + N-succinyl-L-citrulline => L-citrulline + H+ + Succinate in the cytosol. N-succinyl-L-citrulline desuccinylase (spontaneous), no gene assigned.
- L-argininium(1+) + H+ => agmatinium(2+) + CO2 in the cytosol. arginine decarboxylase (EC 4.1.1.19), encoded by 469586.3.peg.1627.
- agmatinium(2+) + H2O => N-Carbamoylputrescine + Ammonium in the cytosol. Agmantine deiminase, encoded by 469586.3.peg.603.
- H2O + 2 H+ + N-Carbamoylputrescine => CO2 + Ammonium + Putrescine in the cytosol. N-Carbamoylputrescine amidase, encoded by 469586.3.peg.604.
- 2-Oxoglutarate + erythro-4-hydroxy-L-glutamate(1-) => 4-hydroxy-2-oxoglutarate(2-) + L-glutamate(1-) in the cytosol. L-Erythro-4-Hydroxyglutamate:2-Oxoglutarate Aminotransferase (EC 2.6.1.23), encoded by 469586.3.peg.1645 or 469586.3.peg.2489 or 469586.3.peg.3518 or 469586.3.peg.4383 or 469586.3.peg.4524.
- 4-hydroxy-2-oxoglutarate(2-) <=> glyoxylate + pyruvate in the cytosol. 2-dehydro-3-deoxy-phosphogluconate aldolase (EC 4.1.3.16, 4.1.3.42), encoded by 469586.3.peg.1063.
- 5-Methylthioadenosine + H2O => 5-Methylthio-D-ribose + Adenine in the cytosol. methylthioadenosine nucleosidase (EC 3.2.2.16, 3.2.2.9), encoded by 469586.3.peg.2709.
- NADP+ + L-proline <=> 1-Pyrroline-5-carboxylate + 2 H+ + NADPH in the cytosol. L-ProlineNADP+ 5-oxidoreductase, encoded by 469586.3.peg.3555.
- NAD+ + L-proline => 1-Pyrroline-5-carboxylate + 2 H+ + NADH in the cytosol. L-ProlineNAD+ 5-Oxidoreductase (EC 1.5.1.2, 1.5.99.8), encoded by 469586.3.peg.3555.
- Acetyl-CoA + Spermidine => N(1)-acetylspermidinium(2+) + CoA + H+ in the cytosol. Spermidine acetyltransferase (EC 2.3.1.57), encoded by 469586.3.peg.348.
- Acetyl-CoA + Spermidine => CoA + H+ + N(8)-acetylspermidinium(2+) in the cytosol. Spermidine acetyltransferase (N8) (EC 2.3.1.57, 2.6.1.29), encoded by 469586.3.peg.348.

Subsystem: Arginine and proline metabolism